Stickland Reaction in an organism or community that the file does not name
Subsystem of 161_or_mb1_mdr_rdr_dp_mb2_lib_bz_fix (JorgeAEP/JorgeEspejel_MasterThesis), a genome-scale metabolic model of an organism or community that the file does not name. It holds 3 reactions and 2 genes.
The model file names no subsystems; reactions are grouped by the subsystem or pathway that their identifiers have in BiGG, VMH, KEGG or MetaCyc, so a group may be only a fragment of its pathway.

- (S)-3-Methyl-2-oxopentanoate + L-Glutamate ⇌ 2-Oxoglutarate + L-Isoleucine in the cytosol. Branched-chain-amino-acid transaminase, encoded by JKJGDJ_03057.
- 2-Oxoglutarate + D-Alanine ⇌ D-Glutamate + Pyruvate in the cytosol. D-alanine transaminase (EC 2.6.1.21), encoded by JKJGDJ_03752.
- (S)-3-Methyl-2-oxopentanoate + Coenzyme A + 4 H+ + Nicotinamide adenine dinucleotide → CO2 + 2-methylbutanoyl-CoA + Nicotinamide adenine dinucleotide - reduced in the cytosol. OIVD2E, no gene assigned.

Genes: JKJGDJ_03752, JKJGDJ_03057